One subsystem of Bordetella pertussis Tohama I (ModelSEED/ProjectNotebooks), a genome-scale metabolic model of Bordetella pertussis Tohama I: 11 reactions and 15 genes.
The model file names no subsystems; reactions are grouped by the subsystem or pathway that their identifiers have in BiGG, VMH, KEGG or MetaCyc, so a group may be only a fragment of its pathway.

- ATP + PRPP → PPi + Phosphoribosyl-ATP in the cytosol. 1-(5-Phospho-D-ribosyl)-ATP:pyrophosphate phosphoribosyl-transferase (EC 2.4.2.17), encoded by peg_3338 and peg_1911.
- Phosphoribosyl-ATP + H2O → PPi + Phosphoribosyl-AMP in the cytosol. Phosphoribosyl-ATP pyrophosphohydrolase (EC 3.6.1.31), encoded by peg_3345 and peg_3346.
- Phosphoribosyl-AMP + H2O ⇌ phosphoribosylformiminoaicar-phosphate in the cytosol. 1-(5-phospho-D-ribosyl)-AMP 1,6-hydrolase (EC 3.5.4.19), encoded by peg_3345 and peg_3346.
- phosphoribosylformiminoaicar-phosphate ⇌ phosphoribulosylformimino-AICAR-phosphate in the cytosol. N-(5'-Phospho-D-ribosylformimino)-5-amino-1- (EC 5.3.1.16), encoded by peg_3343.
- L-Glutamine + phosphoribulosylformimino-AICAR-phosphate → D-erythro-imidazol-glycerol-phosphate + L-Glutamate + H+ + AICAR in the cytosol. Imidazole-glycerol-3-phosphate synthase (EC 2.4.2.-, 4.1.3.-, 4.3.2.10), encoded by peg_3344 and peg_3342.
- 2-Oxoglutarate + L-histidinol-phosphate ⇌ L-Glutamate + imidazole acetol-phosphate in the cytosol. 5-Amino-2-oxopentanoate:2-oxoglutarate aminotransferase (EC 2.6.1.9), encoded by peg_1916 or peg_3340.
- D-erythro-imidazol-glycerol-phosphate → imidazole acetol-phosphate + H2O in the cytosol. D-erythro-1-(Imidazol-4-yl)glycerol 3-phosphate hydro-lyase (EC 4.2.1.19), encoded by peg_3341.
- L-histidinol-phosphate + H2O → L-Histidinol + H+ + Phosphate in the cytosol. L-Histidinol-phosphate phosphohydrolase (EC 3.1.3.15), encoded by peg_30.
- L-Histidinol + NAD ⇌ L-Histidinal + NADH + H+ in the cytosol. L-Histidinol:NAD+ oxidoreductase (EC 1.1.1.23), encoded by peg_3339.
- L-Histidinal + NAD + H2O ⇌ L-Histidine + NADH + 2 H+ in the cytosol. L-Histidinal:NAD+ oxidoreductase (EC 1.1.1.23), encoded by peg_3339.
- Imidazole acetaldehyde + NAD + H2O ⇌ 4-Imidazoleacetate + NADH + 2 H+ in the cytosol. Imidazole acetaldehyde:NAD+ oxidoreductase (EC 1.2.1.3), encoded by peg_1883 or peg_2015 or peg_3612.

Genes: peg_3343, peg_3338, peg_1911, peg_1916, peg_3340, peg_30, peg_3339, peg_1883, peg_2015, peg_3612, peg_3345, peg_3346, peg_3341, peg_3344, peg_3342

Subsystem: Histidine metabolism